Cardiolipin Biosynthesis CL(10:0/13:0/i-14:0/i-16:0) (SMP0599158)

Organism: Rattus norvegicus
Category: Metabolite Pathway / Metabolic
Propagated by homology from SMP0177297

Summary
Cardiolipin (CL) is an important component of the inner mitochondrial membrane where it constitutes about 20% of the total lipid composition. It is essential for the optimal function of numerous enzymes that are involved in mitochondrial energy metabolism (Wikipedia). Cardiolipin biosynthesis occurs mainly in the mitochondria, but there also exists an alternative synthesis route for CDP-diacylglycerol that takes place in the endoplasmic reticulum. This second route may supplement this pathway. All membrane-localized enzymes are coloured dark green in the image. First, dihydroxyacetone phosphate (or glycerone phosphate) from glycolysis is used by the cytosolic enzyme glycerol-3-phosphate dehydrogenase [NAD(+)] to synthesize sn-glycerol 3-phosphate. Second, the mitochondrial outer membrane enzyme glycerol-3-phosphate acyltransferase esterifies an acyl-group to the sn-1 position of sn-glycerol 3-phosphate to form 1-acyl-sn-glycerol 3-phosphate (lysophosphatidic acid or LPA). Third, the enzyme 1-acyl-sn-glycerol-3-phosphate acyltransferase converts LPA into phosphatidic acid (PA or 1,2-diacyl-sn-glycerol 3-phosphate) by esterifying an acyl-group to the sn-2 position of the glycerol backbone. PA is then transferred to the inner mitochondrial membrane to continue cardiolipin synthesis. Fourth, magnesium-dependent phosphatidate cytidylyltransferase catalyzes the conversion of PA into CDP-diacylglycerol. Fifth, CDP-diacylglycerol--glycerol-3-phosphate 3-phosphatidyltransferase synthesizes phosphatidylglycerophosphate (PGP). Sixth, phosphatidylglycerophosphatase and protein-tyrosine phosphatase dephosphorylates PGP to form phosphatidylglycerol (PG). Last, cardiolipin synthase catalyzes the synthesis of cardiolipin by transferring a phosphatidyl group from a second CDP-diacylglycerol to PG. It requires a divalent metal cation cofactor.

References
PMID 15057822, PMID 22673903, PMID 15489334, PMID 15632090